One subsystem of mbry_add_from_modelseed_4 (xinlia/BuildGEM), a genome-scale metabolic model of Methylocystis bryophila: 7 reactions.
The model file names no subsystems; reactions are grouped by the subsystem or pathway that their identifiers have in BiGG, VMH, KEGG or MetaCyc, so a group may be only a fragment of its pathway.

- Perillaldehyde + H2O + NAD → Perillic acid + NADH + 2 H+ in the cytosol. Aldehyde:NAD+ oxidoreductase (EC 1.2.1.3), no gene assigned.
- trans-2-Methyl-5-isopropylhexa-2,5-dienoyl-CoA + H2O → 3-Hydroxy-2,6-dimethyl-5-methylene-heptanoyl-CoA in the cytosol. trans-2-Methyl-5-isopropylhexa-2,5-dienoyl-CoA hydro-lyase (EC 4.2.1.17), no gene assigned.
- cis-2-Methyl-5-isopropylhexa-2,5-dienoyl-CoA + H2O → 3-Hydroxy-2,6-dimethyl-5-methylene-heptanoyl-CoA in the cytosol. cis-2-Methyl-5-isopropylhexa-2,5-dienoyl-CoA hydro-lyase (EC 4.2.1.17), no gene assigned.
- (3S,6S)-6-Isopropenyl-3-methyl-2-oxo-oxepanone → (5S)-6-Hydroxy-5-isopropenyl-2-methylhexanoate in the cytosol. monoterpene epsilon-lactone hydrolase (EC 3.1.1.83), no gene assigned.
- (4S,7R)-4-Isopropenyl-7-methyl-2-oxo-oxepanone + H2O → (3S)-6-Hydroxy-3-isopropenyl-heptanoate + H+ in the cytosol. 4-isopropenyl-7-methyloxepan-2-one lactonohydrolase (EC 3.1.1.83), no gene assigned.
- (3S,6R)-6-Isopropenyl-3-methyl-2-oxo-oxepanone → (5R)-6-Hydroxy-5-isopropenyl-2-methylhexanoate in the cytosol. isopropenylmethyloxepan-2-one lactonohydrolase (EC 3.1.1.83), no gene assigned.
- (4R,7R)-4-Isopropenyl-7-methyl-2-oxo-oxepanone → (3R)-6-Hydroxy-3-isopropenyl-heptanoate in the cytosol. monoterpene epsilon-lactone hydrolase (EC 3.1.1.83), no gene assigned.

Subsystem: Limonene and pinene degradation